1247414.3 (emmamglass/PATHGENN): Exchange and demand reactions
Organism: Neisseria gonorrhoeae NG-k51.05
47 reactions.

Boundary reactions, extracellular, both ways: BIOT; Fe2+; L-Valine; Folate; Na+; L-Proline; Trithionate; Co2+; L-Leucine; Mg; L-Phenylalanine; L-Methionine; PAN; Cl-; Nitrate; Ca2+; L-Histidine; D-Fructose; Riboflavin; L-Tryptophan; L-Cysteine; Thiamin; Nicotinamide; Phosphate; Citrate; Oxaloacetate; Mn2+; Pyridoxol; L-Tyrosine; K+; H2O; H+; Nitrite; Menaquinol 8; L-Alanine; L-Arginine; L-Asparagine; L-Aspartate; L-Glutamine; L-Glutamate; Glycine; L-Isoleucine; L-Lysine; L-Serine; L-Threonine; D-Glucose.

Boundary reactions, cytosol, leaves the system: Biomass.